One subsystem of filtered-Reactions.tbl (DriesClose/Validation-PaRMMoSaHN), a genome-scale metabolic model of an organism or community that the file does not name: 35 reactions and 11 genes.

- 2-Phospho-D-glycerate <-> H2O + Phosphoenolpyruvate in the cytosol. 2-phospho-D-glycerate hydro-lyase (phosphoenolpyruvate-forming) (EC 4.2.1.11), encoded by KDHFCO_01500 or KDHFCO_01505 or KDHFCO_03280.
- H+ + ADP + Phosphoenolpyruvate -> Pyruvate + ATP in the cytosol. ATP:pyruvate 2-O-phosphotransferase (EC 2.7.1.40), encoded by KDHFCO_05865.
- H+ + Phosphoenolpyruvate + GDP -> Pyruvate + GTP in the cytosol. GTP:pyruvate 2-O-phosphotransferase (EC 2.7.1.40), encoded by KDHFCO_05865.
- H+ + Phosphoenolpyruvate + CDP -> Pyruvate + CTP in the cytosol. CTP:pyruvate 2-O-phosphotransferase (EC 2.7.1.40), encoded by KDHFCO_05865.
- CTP + D-fructose-6-phosphate -> H+ + CDP + D-fructose-1,6-bisphosphate in the cytosol. CTP:D-fructose-6-phosphate 1-phosphotransferase (EC 2.7.1.11), encoded by KDHFCO_05860.
- D-fructose-1,6-bisphosphate <-> Glycerone-phosphate + Glyceraldehyde3-phosphate in the cytosol. D-fructose-1,6-bisphosphate D-glyceraldehyde-3-phosphate-lyase (glycerone-phosphate-forming) (EC 4.1.2.13, 4.1.2.7), encoded by KDHFCO_11230.
- Glyceraldehyde3-phosphate <-> Glycerone-phosphate in the cytosol. D-glyceraldehyde-3-phosphate aldose-ketose-isomerase (EC 5.3.1.1), encoded by KDHFCO_07435.
- Sedoheptulose 1,7-bisphosphate <-> Glycerone-phosphate + D-Erythrose4-phosphate in the cytosol. Sedoheptulose 1,7-bisphosphate D-glyceraldehyde-3-phosphate-lyase (EC 4.1.2.13, 4.1.2.7), encoded by KDHFCO_11230.
- D-fructose-1-phosphate <-> Glycerone-phosphate + D-Glyceraldehyde in the cytosol. D-Fructose 1-phosphate D-glyceraldehyde-3-phosphate-lyase (EC 4.1.2.13, 4.1.2.7), encoded by KDHFCO_11230.
- 1,6-di-O-phosphonato-beta-D-fructofuranose <-> Glycerone-phosphate + Glyceraldehyde3-phosphate in the cytosol. beta-D-fructose-1,6-bisphosphate D-glyceraldehyde-3-phosphate-lyase (glycerone-phosphate-forming) (EC 4.1.2.13, 4.1.2.7), encoded by KDHFCO_11230.
- Phosphate + NAD + Glyceraldehyde3-phosphate <-> H+ + NADH + 1,3-Bisphospho-D-glycerate in the cytosol. D-Glyceraldehyde-3-phosphate:NAD+ oxidoreductase(phosphorylating) (EC 1.2.1.12), encoded by KDHFCO_02840 or KDHFCO_13210.
- ATP + 3-Phosphoglycerate <-> ADP + 1,3-Bisphospho-D-glycerate in the cytosol. ATP:3-phospho-D-glycerate 1-phosphotransferase (EC 2.7.2.3), encoded by KDHFCO_01325.
- CTP + Sedoheptulose7-phosphate -> H+ + CDP + Sedoheptulose 1,7-bisphosphate in the cytosol. CTP:Sedoheptulose 7-phosphate 1-phosphotransferase (EC 2.7.1.11), encoded by KDHFCO_05860.
- CTP + D-Tagatose 6-phosphate -> H+ + CDP + D-Tagatose 1,6-biphosphate in the cytosol. CTP:D-Tagatose 6-phosphate 1-phosphotransferase (EC 2.7.1.11), encoded by KDHFCO_05860.
- CTP + 6-O-phosphonato-beta-D-fructofuranose -> H+ + CDP + 1,6-di-O-phosphonato-beta-D-fructofuranose in the cytosol. CTP:D-fructose-6-phosphate 1-phosphotransferase (EC 2.7.1.11), encoded by KDHFCO_05860.
- H+ + UDP + Phosphoenolpyruvate -> Pyruvate + UTP in the cytosol. UTP:pyruvate 2-O-phosphotransferase (EC 2.7.1.40), encoded by KDHFCO_05865.
- UTP + D-fructose-6-phosphate -> H+ + UDP + D-fructose-1,6-bisphosphate in the cytosol. UTP:D-fructose-6-phosphate 1-phosphotransferase (EC 2.7.1.11), encoded by KDHFCO_05860.
- UTP + Sedoheptulose7-phosphate -> H+ + UDP + Sedoheptulose 1,7-bisphosphate in the cytosol. UTP:Sedoheptulose 7-phosphate 1-phosphotransferase (EC 2.7.1.11), encoded by KDHFCO_05860.
- UTP + D-Tagatose 6-phosphate -> H+ + UDP + D-Tagatose 1,6-biphosphate in the cytosol. UTP:D-Tagatose 6-phosphate 1-phosphotransferase (EC 2.7.1.11), encoded by KDHFCO_05860.
- UTP + 6-O-phosphonato-beta-D-fructofuranose -> H+ + UDP + 1,6-di-O-phosphonato-beta-D-fructofuranose in the cytosol. UTP:D-fructose-6-phosphate 1-phosphotransferase (EC 2.7.1.11), encoded by KDHFCO_05860.
- H+ + Phosphoenolpyruvate + IDP -> Pyruvate + ITP in the cytosol. ITP:pyruvate 2-O-phosphotransferase (EC 2.7.1.40), encoded by KDHFCO_05865.
- ITP + D-fructose-6-phosphate -> H+ + IDP + D-fructose-1,6-bisphosphate in the cytosol. ITP:D-fructose-6-phosphate 1-phosphotransferase (EC 2.7.1.11), encoded by KDHFCO_05860.
- ITP + Sedoheptulose7-phosphate -> H+ + IDP + Sedoheptulose 1,7-bisphosphate in the cytosol. ITP:Sedoheptulose 7-phosphate 1-phosphotransferase (EC 2.7.1.11), encoded by KDHFCO_05860.
- ITP + D-Tagatose 6-phosphate -> H+ + IDP + D-Tagatose 1,6-biphosphate in the cytosol. ITP:D-Tagatose 6-phosphate 1-phosphotransferase (EC 2.7.1.11), encoded by KDHFCO_05860.
- ITP + 6-O-phosphonato-beta-D-fructofuranose -> H+ + IDP + 1,6-di-O-phosphonato-beta-D-fructofuranose in the cytosol. ITP:D-fructose-6-phosphate 1-phosphotransferase (EC 2.7.1.11), encoded by KDHFCO_05860.
- H+ + Phosphoenolpyruvate + dADP -> Pyruvate + dATP in the cytosol. dATP:pyruvate 2-O-phosphotransferase (EC 2.7.1.40), encoded by KDHFCO_05865.
- H+ + Phosphoenolpyruvate + dGDP -> Pyruvate + dGTP in the cytosol. dGTP:pyruvate 2-O-phosphotransferase (EC 2.7.1.40), encoded by KDHFCO_05865.
- H+ + Phosphoenolpyruvate + NDP -> Pyruvate + NTP in the cytosol. NTP:pyruvate O2-phosphotransferase (EC 2.7.1.40), encoded by KDHFCO_05865.
- ATP + D-fructose-6-phosphate -> H+ + ADP + D-fructose-1,6-bisphosphate in the cytosol. ATP:D-fructose-6-phosphate 1-phosphotransferase (EC 2.7.1.11), encoded by KDHFCO_05860.
- PPi + D-fructose-6-phosphate -> Phosphate + H+ + D-fructose-1,6-bisphosphate in the cytosol. diphosphate:D-fructose-6-phosphate 1-phosphotransferase (EC 2.7.1.90), encoded by KDHFCO_05860.
- ATP + Sedoheptulose7-phosphate -> H+ + ADP + Sedoheptulose 1,7-bisphosphate in the cytosol. ATP:Sedoheptulose 7-phosphate 1-phosphotransferase (EC 2.7.1.11), encoded by KDHFCO_05860.
- ATP + D-Tagatose 6-phosphate -> H+ + ADP + D-Tagatose 1,6-biphosphate in the cytosol. ATP:D-tagatose-6-phosphate 1-phosphotransferase (EC 2.7.1.11), encoded by KDHFCO_05860 or KDHFCO_08145.
- 3-Phospho-D-erythronate <-> H2O + Phosphoenol-4-deoxy-3-tetrulosonate in the cytosol. 3-Phospho-D-erythronate hydro-lyase (EC 4.2.1.11), encoded by KDHFCO_01500 or KDHFCO_01505 or KDHFCO_03280.
- PPi + 6-O-phosphonato-beta-D-fructofuranose -> Phosphate + H+ + 1,6-di-O-phosphonato-beta-D-fructofuranose in the cytosol. diphosphate:beta-D-fructose-6-phosphate 1-phosphotransferase (EC 2.7.1.90), encoded by KDHFCO_05860.
- ATP + 6-O-phosphonato-beta-D-fructofuranose -> H+ + ADP + 1,6-di-O-phosphonato-beta-D-fructofuranose in the cytosol. ATP:D-fructose-6-phosphate 1-phosphotransferase (EC 2.7.1.11), encoded by KDHFCO_05860.

Subsystem: glycolysis IV (plant cytosol)